AGORA2 Pseudomonas aeruginosa M18: Vitamin B6 metabolism
Organism: Pseudomonas aeruginosa M18
16 reactions and 28 genes.
Reactions are grouped by the subsystem they have in other AGORA2 strains.

reaction | equation | compartment | EC | gene rule | PMID
Erythrose 4-phosphate dehydrogenase | D-Erythrose 4-phosphate + Water + Nicotinamide adenine dinucleotide <=> 4-Phospho-D-erythronate + 2 proton + Nicotinamide adenine dinucleotide - reduced | cytoplasm | 1.2.1.72 | 941193.4.1849.peg | -
Erythronate 4-phosphate (4per) dehydrogenase | 4-Phospho-D-erythronate + Nicotinamide adenine dinucleotide <=> proton + Nicotinamide adenine dinucleotide - reduced + 2-Oxo-3-hydroxy-4-phosphobutanoate | cytoplasm | 1.1.1.290 | 941193.4.3672_3.peg or 941193.4.3750_4.peg or 941193.4.4892_4.peg | -
O-Phospho-4-hydroxy-L-threonine:2-oxoglutarate aminotransferase | L-glutamate + 2-Oxo-3-hydroxy-4-phosphobutanoate <=> 2-Oxoglutarate + O-Phospho-4-hydroxy-L-threonine | cytoplasm | 2.6.1.52 | 941193.4.1880.peg | -
4-Hydroxy-L-threonine synthase | Water + O-Phospho-4-hydroxy-L-threonine => 4-Hydroxy-L-threonine + hydrogenphosphate | cytoplasm | 4.2.3.1 | PAM18_RS06130 or WP_003113831.1 | -
NAD-dependent threonine 4-phosphate dehydrogenase | Nicotinamide adenine dinucleotide + O-Phospho-4-hydroxy-L-threonine <=> 2-Amino-3-oxo-4-phosphonooxybutyrate + proton + Nicotinamide adenine dinucleotide - reduced | cytoplasm | 1.1.1.262 | 941193.4.2933_6.peg or 941193.4.621_6.peg | -
4-hydroxythreonine-4-phosphate dehydrogenase | 2-Amino-3-oxo-4-phosphonooxybutyrate + proton => 3-Amino-2-oxopropyl phosphate + Carbon dioxide | cytoplasm | 1.1.1.262 | WP_014602945.1 or PAM18_RS03005 or PAM18_RS14500 | -
pyridoxine 5-phosphate synthase | 3-Amino-2-oxopropyl phosphate + 1-deoxy-D-xylulose 5-phosphate => 2 Water + proton + Pyridoxine 5-phosphate + hydrogenphosphate | cytoplasm | 2.6.99.2 | 941193.4.4425.peg | -
Pyridoxine 5-Phosphate Oxidase | O2 + Pyridoxine 5-phosphate => Hydrogen peroxide + Pyridoxal 5-phosphate | cytoplasm | 1.4.3.5 | 941193.4.4153.peg | -
pyridoxine 5-phosphate oxidase (anaerboic | Nicotinamide adenine dinucleotide + Pyridoxine 5-phosphate => proton + Nicotinamide adenine dinucleotide - reduced + Pyridoxal 5-phosphate | cytoplasm | 1.4.3.5 | - | -
4-(phosphonooxy)threonine:NAD oxidoreductase | Nicotinamide adenine dinucleotide + O-Phospho-4-hydroxy-L-threonine <=> 3-Amino-2-oxopropyl phosphate + Carbon dioxide + Nicotinamide adenine dinucleotide - reduced | cytoplasm | - | PAM18_RS03005 or WP_014602945.1 or PAM18_RS14500 | -
Pyridoxamine Kinase | ATP + Pyridoxamine => ADP + proton + Pyridoxamine 5-phosphate | cytoplasm | 2.7.1.35 | WP_014603443.1 or PAM18_RS28810 or PAM18_RS28705 or PAM18_RS16870 or WP_003102827.1 | -
Pyridoxamine 5-Phosphate Oxidase | Water + O2 + Pyridoxamine 5-phosphate => Hydrogen peroxide + Ammonium + Pyridoxal 5-phosphate | cytoplasm | 1.4.3.5 | PAM18_RS20405 or WP_003158199.1 or WP_003116470.1 or WP_003118953.1 or WP_003112073.1 | -
Pyridoxine Kinase | ATP + Pyridoxine => ADP + proton + Pyridoxine 5-phosphate | cytoplasm | 2.7.1.35 | PAM18_RS28810 or WP_014603443.1 or PAM18_RS28705 or PAM18_RS16870 or WP_003102827.1 | -
Pyridoxine:Oxygen Oxidoreductase (Deaminating) irreversible | O2 + Pyridoxine => Hydrogen peroxide + Pyridoxal | cytoplasm | - | PAM18_RS06260 or PAM18_RS06260 | -
Pyridoxal Dehydrogenase | Water + O2 + Pyridoxal => 4-pyridoxate + Hydrogen peroxide | cytoplasm | 1.2.3.8 | WP_014603034.1 or WP_003102357.1 | -
Pyridoxal Kinase | ATP + Pyridoxal => ADP + proton + Pyridoxal 5-phosphate | cytoplasm | 2.7.1.35 | 941193.4.5832_11.peg | -

Genes: PAM18_RS06130, WP_003113831.1, WP_014602945.1, PAM18_RS03005, PAM18_RS14500, 941193.4.1849.peg, 941193.4.1880.peg, 941193.4.4153.peg, 941193.4.4425.peg, 941193.4.3672_3.peg, 941193.4.3750_4.peg, 941193.4.4892_4.peg, 941193.4.2933_6.peg, 941193.4.621_6.peg, PAM18_RS20405, WP_003158199.1, WP_003116470.1, WP_003118953.1, WP_003112073.1, WP_014603443.1, PAM18_RS28810, PAM18_RS28705, PAM18_RS16870, WP_003102827.1, WP_014603034.1, WP_003102357.1, 941193.4.5832_11.peg, PAM18_RS06260